One subsystem of Path2Models BMID000000140612, a genome-scale metabolic model of Rhodobacter sphaeroides (strain ATCC 17023 / 2.4.1 / NCIB 8253 / DSM 158): 24 reactions and 50 genes.
The model assigns no subsystems; reactions are grouped by the KEGG pathway of their KEGG reaction, so a group may be only a fragment of its pathway. Arrows are two-way because the pipeline did not curate directions.

- D-fructofuranose 1,6-bisphosphate(4-) ⇌ D-glyceraldehyde 3-phosphate + glycerone phosphate in the intracellular. D-fructose-1,6-bisphosphate D-glyceraldehyde-3-phosphate-lyase (glycerone-phosphate-forming) (EC 4.1.2.13), encoded by RSP_1283 or RSP_3270 or RSP_4045 or MetaCyc_GJAS_3148_MONOMER or MetaCyc_GJAS_3399_MONOMER or MetaCyc_GJAS_1106_MONOMER or MetaCyc_GJAS_2964_MONOMER.
- glycerone phosphate ⇌ D-glyceraldehyde 3-phosphate in the intracellular. D-glyceraldehyde-3-phosphate aldose-ketose-isomerase (EC 5.3.1.1), encoded by RSP_1947 or MetaCyc_GJAS_545_MONOMER.
- D-glyceraldehyde + glycerone phosphate ⇌ D-fructofuranose 1-phosphate(2-) in the intracellular. D-Fructose 1-phosphate D-glyceraldehyde-3-phosphate-lyase (EC 4.1.2.13), encoded by RSP_1283 or RSP_3270 or RSP_4045 or MetaCyc_GJAS_3148_MONOMER or MetaCyc_GJAS_3399_MONOMER or MetaCyc_GJAS_1106_MONOMER or MetaCyc_GJAS_2964_MONOMER.
- 2 H(+) + Protein histidine + D-fructofuranose 1-phosphate(2-) ⇌ beta-D-fructofuranose + Protein N(pi)-phospho-L-histidine in the intracellular. Protein-N(pai)-phosphohistidine:sugar N(pai)-phosphotransferase (EC 2.7.1.69), encoded by RSP_1786 or RSP_1788.
- 2 H(+) + D-mannopyranose 6-phosphate(2-) + Protein histidine ⇌ D-mannopyranose + Protein N(pi)-phospho-L-histidine in the intracellular. Protein-N(pai)-phosphohistidine:sugar N(pai)-phosphotransferase (EC 2.7.1.69), encoded by RSP_1685.
- H(+) + D-mannopyranose 6-phosphate(2-) + ADP ⇌ D-mannopyranose + ATP in the intracellular. ATP:D-mannose 6-phosphotransferase (EC 2.7.1.1, 2.7.1.7), encoded by RSP_1685.
- alpha-D-glucose ⇌ beta-D-fructofuranose in the intracellular. alpha-D-Glucose aldose-ketose-isomerase (EC 5.3.1.5), encoded by RSP_1176.
- H(+) + NADH(2-) + beta-D-fructofuranose ⇌ D-mannitol + NAD(+) in the intracellular. D-Mannitol:NAD+ 2-oxidoreductase (EC 1.1.1.11, 1.1.1.67), encoded by RSP_0096.
- H(+) + ADP + beta-D-fructofuranose 6-phosphate(2-) ⇌ beta-D-fructofuranose + ATP in the intracellular. ATP:D-fructose 6-phosphotransferase (EC 2.7.1.1, 2.7.1.4), encoded by RSP_2257.
- H(+) + ADP + D-fructofuranose 1-phosphate(2-) ⇌ beta-D-fructofuranose + ATP in the intracellular. ATP:D-fructose 1-phosphotransferase (EC 2.7.1.3), encoded by RSP_1786 or RSP_1788.
- H(+) + D-fructofuranose 1,6-bisphosphate(4-) + ADP ⇌ ATP + D-fructofuranose 1-phosphate(2-) in the intracellular. ATP:D-fructose-1-phosphate 6-phosphotransferase (EC 2.7.1.56), encoded by RSP_1787 or MetaCyc_GJAS_379_MONOMER.
- (S)-lactaldehyde + glycerone phosphate ⇌ L-fuculose 1-phosphate(2-) in the intracellular. L-Fuculose-1-phosphate lactaldehyde-lyase (EC 4.1.2.17), encoded by RSP_0476 or RSP_2364 or MetaCyc_GJAS_2135_MONOMER or MetaCyc_GJAS_982_MONOMER.
- H(+) + D-fructofuranose 1,6-bisphosphate(4-) + ADP ⇌ ATP + beta-D-fructofuranose 6-phosphate(2-) in the intracellular. ATP:D-fructose-6-phosphate 1-phosphotransferase (EC 2.7.1.11), encoded by RSP_2334 or RSP_0404 or RSP_1285 or RSP_3266 or MetaCyc_GJAS_947_MONOMER.
- H2O + D-fructofuranose 1,6-bisphosphate(4-) ⇌ beta-D-fructofuranose 6-phosphate(2-) + phosphate in the intracellular. D-Fructose-1,6-bisphosphate 1-phosphohydrolase (EC 3.1.3.11), encoded by RSP_0404 or RSP_1285 or RSP_3266 or RSP_2334 or MetaCyc_GJAS_3395_MONOMER or MetaCyc_GJAS_2063_MONOMER or MetaCyc_GJAS_2966_MONOMER.
- beta-D-fructofuranose 6-phosphate(2-) ⇌ D-mannopyranose 6-phosphate(2-) in the intracellular. D-mannose-6-phosphate aldose-ketose-isomerase (EC 5.3.1.8), encoded by RSP_0834 or RSP_4053 or MetaCyc_GJAS_3363_MONOMER.
- alpha-D-mannose 1-phosphate(2-) ⇌ D-mannopyranose 6-phosphate(2-) in the intracellular. D-mannose 6-phosphate 1,6-phosphomutase (EC 5.4.2.8), encoded by RSP_0835 or RSP_4052 or MetaCyc_GJAS_2506_MONOMER or MetaCyc_GJAS_4154_MONOMER.
- H(+) + D-fructofuranose 1,6-bisphosphate(4-) + phosphate ⇌ diphosphate(3-) + beta-D-fructofuranose 6-phosphate(2-) in the intracellular. diphosphate:D-fructose-6-phosphate 1-phosphotransferase (EC 2.7.1.90), encoded by RSP_0404 or RSP_1285 or RSP_2334 or RSP_3266.
- H(+) + GTP + alpha-D-mannose 1-phosphate(2-) ⇌ diphosphate(3-) + GDP-alpha-D-mannose in the intracellular. GTP:alpha-D-mannose-1-phosphate guanylyltransferase (EC 2.7.7.13), encoded by RSP_0834 or RSP_4053 or MetaCyc_GJAS_4155_MONOMER.
- H2O + GDP-4-dehydro-6-deoxy-alpha-D-mannose(2-) ⇌ GDP-alpha-D-mannose in the intracellular. GDP-mannose 4,6-hydro-lyase (GDP-4-dehydro-6-deoxy-D-mannose-forming) (EC 4.2.1.47), encoded by RSP_4109 or MetaCyc_GJAS_4211_MONOMER.
- H(+) + GDP-alpha-D-mannose + phosphate ⇌ H(+) + GDP(2-) + alpha-D-mannose 1-phosphate(2-) in the intracellular. GDP:D-mannose-1-phosphate guanylyltransferase (EC 2.7.7.22), encoded by RSP_0834 or RSP_4053 or MetaCyc_GJAS_2505_MONOMER or MetaCyc_GJAS_4155_MONOMER.
- D-glucitol + FAD ⇌ FADH2 + L-sorbopyranose in the intracellular. D-Sorbitol:(acceptor) 1-oxidoreductase (EC 1.1.99.21), encoded by RSP_0095.
- H(+) + GDP-4-dehydro-6-deoxy-alpha-D-mannose(2-) + NADPH ⇌ GDP-beta-L-fucose(2-) + NADP(+) in the intracellular. GDP-L-fucose:NADP+ 4-oxidoreductase (3,5-epimerizing) (EC 1.1.1.271), encoded by RSP_4108 or MetaCyc_GJAS_4210_MONOMER.
- H(+) + NADPH + L-sorbose 1-phosphate ⇌ D-glucitol 6-phosphate + NADP(+) in the intracellular. R03234 (EC 1.1.1.-), encoded by RSP_1475 or RSP_1781 or RSP_2039 or RSP_2313 or RSP_2317 or RSP_2661 or RSP_3072.
- L-rhamnofuranose ⇌ L-rhamnopyranose in the intracellular. R02438, no gene assigned.

Subsystem: Fructose and mannose metabolism